Xylene degradation in Shewanella baltica OS117
Subsystem of Path2Models BMID000000142363, a genome-scale metabolic model of Shewanella baltica OS117. It holds 1 reaction and 1 gene.
The model assigns no subsystems; reactions are grouped by the KEGG pathway of their KEGG reaction, so a group may be only a fragment of its pathway. Arrows are two-way because the pipeline did not curate directions.

1. acetaldehyde:NAD+ oxidoreductase (CoA-acetylating), EC 1.2.1.10
   H(+) + NADH(2-) + acetyl-CoA(4-) <=> CoA + acetaldehyde + NAD(+)  (intracellular)
   Genes: Sbal117_2041
   KEGG R00228